Terpenoid backbone biosynthesis in an organism or community that the file does not name
Subsystem of SRR9205753.asm1 (Gibbons-Lab/2021_microbiome_course_data), a genome-scale metabolic model of an organism or community that the file does not name. It holds 3 reactions and 3 genes.
The model file names no subsystems; reactions are grouped by the subsystem or pathway that their identifiers have in BiGG, VMH, KEGG or MetaCyc, so a group may be only a fragment of its pathway.

1. Geranylgeranyltranstransferase, EC 2.5.1.81
   Geranylgeranyl diphosphate + Isopentenyl diphosphate → All trans Pentaprenyl diphosphate + Diphosphate  (cytosol)
   Genes: k141_121_289 or k141_54_124
   Rhea 25694, 25695; KEGG R07475; MetaNetX MNXR100137

2. Trans pentaprenyltranstransferase, EC 2.5.1.-
   Isopentenyl diphosphate + All trans Pentaprenyl diphosphate → All trans Hexaprenyl diphosphate + Diphosphate  (cytosol)
   Genes: k141_121_289
   Rhea 22632, 22633; KEGG R05613; MetaNetX MNXR103150

3. 2C-methyl-D-erythritol 2,4 cyclodiphosphate dehydratase
   2-C-methyl-D-erythritol 2,4-cyclodiphosphate + NADPH → 1-hydroxy-2-methyl-2-(E)-butenyl 4-diphosphate + H2O + NADP+  (cytosol)
   Genes: k141_121_78
   MetaNetX MNXR101451